One subsystem of AGORA2 Escherichia coli p0305293 8, a genome-scale metabolic model of Escherichia coli p0305293 8, version 2.01: 46 reactions and 24 genes.

- Ethanolamine => Acetaldehyde + Ammonium in the cytosol. Ethanolamine ammonia-lyase (EC 4.3.1.7), encoded by ECP03052938_RS15365 or ECP03052938_RS15360. Rhea 15316; KEGG R00749; MetaNetX MNXR97968.
- Acetyl-CoA + D-Glucosamine 1-phosphate => N-Acetyl-D-glucosamine 1-phosphate + Coenzyme A + proton in the cytosol. glucosamine-1-phosphate N-acetyltransferase (EC 2.3.1.157), encoded by 1116096.3.4465_5_4.peg. MetaNetX MNXR2417.
- ATP + Ammonium + Undecaprenyl-diphospho-N-acetylmuramoyl-(N-acetylglucosamine)-L-alanyl-D-glutamyl-L-lysyl-D-alanyl-D-alanine => ADP + proton + hydrogenphosphate + Undecaprenyl-diphospho-N-acetylmuramoyl-(N-acetylglucosamine)-L-alanyl-D-glutaminyl-L-lysyl-D-alanyl-D-alanine in the cytosol. glutamine synthetase (uaaAgld) (EC 6.3.1.2), encoded by ECP03052938_RS23100. MetaNetX MNXR83019.
- 3-hydroxyadipyl-CoA + Nicotinamide adenine dinucleotide => 2 proton + Nicotinamide adenine dinucleotide - reduced + 3-Oxoadipyl-CoA in the cytosol. 3-hydroxybutyryl-CoA dehydrogenase (EC 1.1.1.157), no gene assigned.
- Glycerol 3-phosphate + fa6coa,Iso-C16:0 CoA Isohexadecanoyl-CoA <=> 1-hexadecanoyl-sn-glycerol 3-phosphate + Coenzyme A in the cytosol. Hexadecanoyl(palmitoyl)-glycerol-3-phosphate O-acyltransferase, encoded by ECP03052938_RS24105 or (ECP03052938_RS07835 and ECP03052938_RS19110). MetaNetX MNXR80496.
- D-Glucosamine 1-phosphate <=> D-Glucosamine 6-phosphate in the cytosol. phosphoglucosamine mutase (EC 5.4.2.10), encoded by 1116096.3.3923_3.peg. MetaNetX MNXR4183.
- Prenol-45n teichoic acid + 45 UDPglucose <=> 45 proton + Prenol-45n teichoic acid-glucose substituted + 45 UDP in the cytosol. Polyglycerol-phosphate alpha-glucosyltransferase, encoded by ECP03052938_RS13185. MetaNetX MNXR80491.
- Glycerol 3-phosphate + Stearoyl-CoA (n-C18:0CoA) => 1-octadecanoyl-sn-glycerol 3-phosphate + Coenzyme A in the cytosol. Stearoyl-glycerol-3-phosphate O-acyltransferase, encoded by ECP03052938_RS24105 or (ECP03052938_RS07835 and ECP03052938_RS19110). MetaNetX MNXR92341.
- Glycerol 3-phosphate + Tetradecanoyl-CoA (n-C14:0CoA) <=> 1-tetradecanoyl-sn-glycerol 3-phosphate + Coenzyme A in the cytosol. Tetradecanoyl-CoA(myristoyl)-glycerol-3-phosphate O-acyltransferase, encoded by ECP03052938_RS24105 or (ECP03052938_RS19110 and ECP03052938_RS07835). MetaNetX MNXR28660.
- dTDP-4-dehydro-6-deoxy-alpha-D-glucose(2-) + L-glutamate => 2-Oxoglutarate + dTDP-4-amino-4,6-dideoxy-D-galactose in the cytosol. dTDP-4-amino-4,6-dideoxy-D-glucose transaminase (EC 2.6.1.59), encoded by ECP03052938_RS22710. MetaNetX MNXR76035.
- Acetyl-CoA + dTDP-4-amino-4,6-dideoxy-D-galactose => Coenzyme A + dTDP-4-acetamido-4,6-dideoxy-D-galactose + proton in the cytosol. dTDP-4-amino-4,6-dideoxy-D-glucose acetyltransferase (EC 2.3.1.210), encoded by ECP03052938_RS22705. MetaNetX MNXR94268.
- dTDP-4-dehydro-6-deoxy-alpha-D-glucose(2-) => dTDP-4-dehydro-6-deoxy-L-mannose(2-) in the cytosol. DTDP-4-Dehydrorhamnose 3, 5-Epimerase (EC 5.1.3.13), encoded by ECP03052938_RS13230. MetaNetX MNXR74752.
- Myristoyllipoteichoic acid (n=24), linked, unsubstituted + 24 UDPglucose <=> 24 proton + Myristoyllipoteichoic acid (n=24), linked, glucose substituted + 24 UDP in the cytosol. Myristoyl-lipoteichoic acid synthesis n=24 linked glucose substituted, encoded by ECP03052938_RS13185. MetaNetX MNXR80535.
- Palmitoyllipoteichoic acid (n=24), linked, unsubstituted + 24 UDPglucose <=> 24 proton + Palmitoyllipoteichoic acid (n=24), linked, glucose substituted + 24 UDP in the cytosol. Palmitoyl-lipoteichoic acid synthesis n=24 linked glucose substituted, encoded by ECP03052938_RS13185. MetaNetX MNXR80534.
- Stearoyllipoteichoic acid (n=24), linked, unsubstituted + 24 UDPglucose <=> 24 proton + Stearoyllipoteichoic acid (n=24), linked, glucose substituted + 24 UDP in the cytosol. Stearoyl-lipoteichoic acsd synthesis n=24 linked glucose substituted, encoded by ECP03052938_RS13185. MetaNetX MNXR80536.
- Anteisopentadecanoyllipoteichoic acid (n=24), linked, unsubstituted + 24 UDPglucose <=> Anteisopentadecanoyllipoteichoic acid (n=24), linked, glucose substituted + 24 proton + 24 UDP in the cytosol. Anteisopentadecanoyl-lipoteichoic acid synthesis n=24 linked glucose substituted, encoded by ECP03052938_RS13185. MetaNetX MNXR80541.
- Anteisoheptadecanoyllipoteichoic acid (n=24), linked, unsubstituted + 24 UDPglucose <=> Anteisoheptadecanoyllipoteichoic acid (n=24), linked, glucose substituted + 24 proton + 24 UDP in the cytosol. Anteisoheptadecanoyl-lipoteichoic acid synthesis n=24 linked glucose substituted, encoded by ECP03052938_RS13185. MetaNetX MNXR80538.
- Isotetradecanoyllipoteichoic acid (n=24), linked, unsubstituted + 24 UDPglucose <=> 24 proton + Isotetradecanoyllipoteichoic acid (n=24), linked, glucose substituted + 24 UDP in the cytosol. Isotetradecanoyl-lipoteichoic acid synthesis n=24 linked glucose substituted, encoded by ECP03052938_RS13185. MetaNetX MNXR80539.
- Isopentadecanoyllipoteichoic acid (n=24), linked, unsubstituted + 24 UDPglucose <=> 24 proton + Isopentadecanoyllipoteichoic acid (n=24), linked, glucose substituted + 24 UDP in the cytosol. Isopentadecanoyl-lipoteichoic acid synthesis n=24 linked glucose substituted, encoded by ECP03052938_RS13185. MetaNetX MNXR80540.
- Isohexadecanoyllipoteichoic acid (n=24), linked, unsubstituted + 24 UDPglucose <=> 24 proton + Isohexadecanoyllipoteichoic acid (n=24), linked, glucose substituted + 24 UDP in the cytosol. Isohexadecanoyl-lipoteichoic acid synthesis n=24 linked glucose substituted, encoded by ECP03052938_RS13185. MetaNetX MNXR80542.
- Isoheptadecanoyllipoteichoic acid (n=24), linked, unsubstituted + 24 UDPglucose <=> 24 proton + Isoheptadecanoyllipoteichoic acid (n=24), linked, glucose substituted + 24 UDP in the cytosol. Isoheptadecanoyl-lipoteichoic acid synthesis n=24 linked glucose substituted, encoded by ECP03052938_RS13185. MetaNetX MNXR80537.
- Myristoyllipoteichoic acid (n=24), linked, unsubstituted + 24 UDP-N-acetyl-alpha-D-glucosamine(2-) <=> 24 proton + Myristoyllipoteichoic acid (n=24), linked, N-acetyl-D-glucosamine + 24 UDP in the cytosol. myristoyl-lipoteichoic acid synthesis (n=24), linked, N-acetylglucosamine substituted (EC 2.7.8.-), encoded by ECP03052938_RS22675. MetaNetX MNXR67455.
- Palmitoyllipoteichoic acid (n=24), linked, unsubstituted + 24 UDP-N-acetyl-alpha-D-glucosamine(2-) <=> 24 proton + Palmitoyllipoteichoic acid (n=24), linked, N-acetyl-D-glucosamine + 24 UDP in the cytosol. palmitoyl-lipoteichoic acid synthesis (n=24), linked, N-acetylglucosamine substituted (EC 2.7.8.-), encoded by ECP03052938_RS22675. MetaNetX MNXR67454.
- Stearoyllipoteichoic acid (n=24), linked, unsubstituted + 24 UDP-N-acetyl-alpha-D-glucosamine(2-) <=> 24 proton + Stearoyllipoteichoic acid (n=24), linked, N-acetyl-D-glucosamine + 24 UDP in the cytosol. stearoyl-lipoteichoic acid synthesis (n=24), linked, N-acetylglucosamine substituted (EC 2.7.8.-), encoded by ECP03052938_RS22675. MetaNetX MNXR67456.
- Anteisopentadecanoyllipoteichoic acid (n=24), linked, unsubstituted + 24 UDP-N-acetyl-alpha-D-glucosamine(2-) <=> Anteisopentadecanoyllipoteichoic acid (n=24), linked, N-acetyl-D-glucosamine + 24 proton + 24 UDP in the cytosol. anteisopentadecanoyl-lipoteichoic acid synthesis (n=24), linked, N-acetylglucosamine substituted (EC 2.7.8.-), encoded by ECP03052938_RS22675. MetaNetX MNXR67461.
- Anteisoheptadecanoyllipoteichoic acid (n=24), linked, unsubstituted + 24 UDP-N-acetyl-alpha-D-glucosamine(2-) <=> Anteisoheptadecanoyllipoteichoic acid (n=24), linked, N-acetyl-D-glucosamine + 24 proton + 24 UDP in the cytosol. anteisoheptadecanoyl-lipoteichoic acid synthesis (n=24), linked, N-acetylglucosamine substituted (EC 2.7.8.-), encoded by ECP03052938_RS22675. MetaNetX MNXR67458.
- Isotetradecanoyllipoteichoic acid (n=24), linked, unsubstituted + 24 UDP-N-acetyl-alpha-D-glucosamine(2-) <=> 24 proton + Isotetradecanoyllipoteichoic acid (n=24), linked, N-acetyl-D-glucosamine + 24 UDP in the cytosol. isotetradecanoyl-lipoteichoic acid synthesis (n=24), linked, N-acetylglucosamine substituted (EC 2.7.8.-), encoded by ECP03052938_RS22675. MetaNetX MNXR67459.
- Isopentadecanoyllipoteichoic acid (n=24), linked, unsubstituted + 24 UDP-N-acetyl-alpha-D-glucosamine(2-) <=> 24 proton + Isopentadecanoyllipoteichoic acid (n=24), linked, N-acetyl-D-glucosamine + 24 UDP in the cytosol. isopentadecanoyl-lipoteichoic acid synthesis (n=24), linked, N-acetylglucosamine substituted (EC 2.7.8.-), encoded by ECP03052938_RS22675. MetaNetX MNXR67460.
- Isohexadecanoyllipoteichoic acid (n=24), linked, unsubstituted + 24 UDP-N-acetyl-alpha-D-glucosamine(2-) <=> 24 proton + Isohexadecanoyllipoteichoic acid (n=24), linked, N-acetyl-D-glucosamine + 24 UDP in the cytosol. isohexadecanoyl-lipoteichoic acid synthesis (n=24), linked, N-acetylglucosamine substituted (EC 2.7.8.-), encoded by ECP03052938_RS22675. MetaNetX MNXR67462.
- Isoheptadecanoyllipoteichoic acid (n=24), linked, unsubstituted + 24 UDP-N-acetyl-alpha-D-glucosamine(2-) <=> 24 proton + Isoheptadecanoyllipoteichoic acid (n=24), linked, N-acetyl-D-glucosamine + 24 UDP in the cytosol. isoheptadecanoyl-lipoteichoic acid synthesis (n=24), linked, N-acetylglucosamine substituted (EC 2.7.8.-), encoded by ECP03052938_RS22675. MetaNetX MNXR67457.
- proton + Nicotinamide adenine dinucleotide phosphate - reduced + UDP-N-acetyl-3-O-(1-carboxyvinyl)-D-glucosamine => Nicotinamide adenine dinucleotide phosphate + UDP-N-acetylmuramate in the cytosol. UDP-N-acetylenolpyruvoylglucosamine reductase (EC 1.1.1.158), encoded by ECP03052938_RS23720. MetaNetX MNXR55988.
- L-alanine + ATP + UDP-N-acetylmuramate => ADP + proton + hydrogenphosphate + UDP-N-acetylmuramoyl-L-alanine in the cytosol. UDP-N-acetylmuramoyl-L-alanine synthetase (EC 6.3.2.8), encoded by ECP03052938_RS02070. MetaNetX MNXR55986.
- ATP + D-Glutamate + UDP-N-acetylmuramoyl-L-alanine => ADP + proton + hydrogenphosphate + UDP-N-acetylmuramoyl-L-alanyl-D-glutamate in the cytosol. UDP-N-acetylmuramoyl-L-alanyl-D-glutamate synthetase (EC 6.3.2.9), encoded by ECP03052938_RS02055. MetaNetX MNXR5205.
- meso-2,6-Diaminoheptanedioate + ATP + UDP-N-acetylmuramoyl-L-alanyl-D-glutamate => ADP + proton + hydrogenphosphate + UDP-N-acetylmuramoyl-L-alanyl-D-gamma-glutamyl-meso-2,6-diaminopimelate in the cytosol. UDP-N-acetylmuramoyl-L-alanyl-D-glutamyl-meso-2,6-diaminopimelate synthetase (EC 6.3.2.13), encoded by ECP03052938_RS02040. MetaNetX MNXR5186.
- D-Alanyl-D-alanine + ATP + UDP-N-acetylmuramoyl-L-alanyl-D-gamma-glutamyl-meso-2,6-diaminopimelate => ADP + proton + hydrogenphosphate + UDP-N-acetylmuramoyl-L-alanyl-D-glutamyl-meso-2,6-diaminopimeloyl-D-alanyl-D-alanine in the cytosol. UDP-N-acetylmuramoyl-L-alanyl-D-glutamyl-meso-2,6-diaminopimeloyl-D-alanyl-D-alanine synthetase (EC 6.3.2.15), no gene assigned. MetaNetX MNXR5251.
- Undecaprenyl phosphate + UDP-N-acetylmuramoyl-L-alanyl-D-glutamyl-meso-2,6-diaminopimeloyl-D-alanyl-D-alanine => Undecaprenyl-diphospho-N-acetylmuramoyl-L-alanyl-D-glutamyl-meso-2,6-diaminopimeloyl-D-alanyl-D-alanine + UMP in the cytosol. phospho-N-acetylmuramoyl-pentapeptide-transferase (meso-2,6-diaminopimelate) (EC 2.7.8.13), encoded by ECP03052938_RS02050. MetaNetX MNXR4101.
- UDP-N-acetyl-alpha-D-glucosamine(2-) + Undecaprenyl-diphospho-N-acetylmuramoyl-L-alanyl-D-glutamyl-meso-2,6-diaminopimeloyl-D-alanyl-D-alanine => proton + Undecaprenyl-diphospho-N-acetylmuramoyl-(N-acetylglucosamine)-L-ala-D-glu-meso-2,6-diaminopimeloyl-D-ala-D-ala + UDP in the cytosol. UDP-N-acetylglucosamine-N-acetylmuramyl-(pentapeptide)pyrophosphoryl-undecaprenol N-acetylglucosamine transferase (EC 2.4.1.227), encoded by ECP03052938_RS02065. MetaNetX MNXR55985.
- ATP + Ammonium + Undecaprenyl-diphospho-N-acetylmuramoyl-(N-acetylglucosamine)-L-ala-D-glu-meso-2,6-diaminopimeloyl-D-ala-D-ala => ADP + proton + hydrogenphosphate + Undecaprenyl-diphospho-N-acetylmuramoyl-(N-acetylglucosamine)-L-alanyl-D-glutaminyl-meso-2,6-diaminopimeloyl-D-alanyl-D-alanine in the cytosol. glutamine synthetase (uaagmda) (EC 6.3.1.2), encoded by ECP03052938_RS23100. MetaNetX MNXR83021.
- Peptidoglycan polymer (n-1 subunits) + proton + Undecaprenyl-diphospho-N-acetylmuramoyl-(N-acetylglucosamine)-L-ala-D-glu-meso-2,6-diaminopimeloyl-D-ala-D-ala => Peptidoglycan polymer (n subunits) + Carbon dioxide + Undecaprenyl diphosphate in the cytosol. Peptidoglycan subunit synthesis, encoded by ECP03052938_RS02365 or ECP03052938_RS20545. MetaNetX MNXR67415.
- Water + Undecaprenyl diphosphate => proton + hydrogenphosphate + Undecaprenyl phosphate in the cytosol. undecaprenyl-diphosphatase (EC 3.6.1.27), encoded by ECP03052938_RS19100. MetaNetX MNXR55989.
- UDP-N-acetyl-alpha-D-glucosamine(2-) + Undecaprenyl phosphate => UMP + Undecaprenyl diphospho N-acetyl-glucosamine in the cytosol. UDP-N-acetylglucosamine:undecaprenylphosphate N-acetylglucosamine -1-phosphate transferase (EC 2.7.8.33), encoded by ECP03052938_RS22675. MetaNetX MNXR81467.
- UDP-N-acetylmuramoyl-L-alanyl-gamma-D-glutamyl-L-lysyl-D-alanyl-D-alanine + Undecaprenyl phosphate => Undecaprenyl-diphospho-N-acetylmuramoyl-L-alanyl-gamma-D-glutamyl-L-lysyl-D-alanyl-D-alanine + UMP in the cytosol. phospho-N-acetylmuramoyl-pentapeptide-transferase (gamma-glutamate) (EC 2.7.8.13), encoded by ECP03052938_RS02050. MetaNetX MNXR55822.
- Undecaprenyl-diphospho-N-acetylmuramoyl-L-alanyl-gamma-D-glutamyl-L-lysyl-D-alanyl-D-alanine + UDP-N-acetyl-alpha-D-glucosamine(2-) => proton + Undecaprenyl-diphospho-N-acetylmuramoyl-(N-acetylglucosamine)-L-alanyl-gamma-D-glutamyl-L-lysyl-D-alanyl-D-alanine + UDP in the cytosol. UDP-N-acetylglucosamine-N-acetylmuramyl-(pentapeptide)pyrophosphoryl-undecaprenol N-acetylglucosamine transferase (EC 2.4.1.227), encoded by ECP03052938_RS02065. MetaNetX MNXR55984.
- ATP + Ammonium + Undecaprenyl-diphospho-N-acetylmuramoyl-(N-acetylglucosamine)-L-alanyl-gamma-D-glutamyl-L-lysyl-D-alanyl-D-alanine => ADP + proton + hydrogenphosphate + Undecaprenyl-diphospho-N-acetylmuramoyl-(N-acetylglucosamine)-L-alanyl-D-isoglutaminyl-L-lysyl-D-alanyl-D-alanine in the cytosol. glutamine synthetase (uaaGgla) (EC 6.3.1.2), encoded by ECP03052938_RS23100. MetaNetX MNXR83020.
- Farnesyl diphosphate + 8 Isopentenyl diphosphate => 8 Diphosphate + Undecaprenyl diphosphate in the cytosol. Undecaprenyl diphosphate synthase (EC 2.5.1.31), encoded by ECP03052938_RS02480. MetaNetX MNXR55990.
- 2-Octaprenyl-6-methoxy-1,4-benzoquinone + S-Adenosyl-L-methionine => 2-Octaprenyl-3-methyl-6-methoxy-1,4-benzoquinone + S-Adenosyl-L-homocysteine + proton in the cytosol. URFGTT (EC 2.1.1.-), encoded by 1116096.3.4559_13.peg. MetaNetX MNXR56039.

Subsystem: Cell wall biosynthesis